L-valine biosynthesis in an organism or community that the file does not name
Subsystem of output (mishakula-group/BioEMMA_article), a genome-scale metabolic model of an organism or community that the file does not name. It holds 21 reactions and 13 genes.

- 2-Oxoglutarate + L-Leucine <-> L-Glutamate + 4MOP in the cytosol. L-Leucine:2-oxoglutarate aminotransferase (EC 2.6.1.6, 2.6.1.42), encoded by BJKHBEAE_00475 or BJKHBEAE_01739 or BJKHBEAE_03046.
- 2-Oxoglutarate + L-Valine <-> L-Glutamate + 3-Methyl-2-oxobutanoate in the cytosol. L-Valine:2-oxoglutarate aminotransferase (EC 2.6.1.6, 2.6.1.42), encoded by BJKHBEAE_00475 or BJKHBEAE_01739 or BJKHBEAE_03046.
- 2-Oxoglutarate + L-Isoleucine <-> L-Glutamate + 3MOP in the cytosol. L-Isoleucine:2-oxoglutarate aminotransferase (EC 2.6.1.6, 2.6.1.42), encoded by BJKHBEAE_00475 or BJKHBEAE_01739 or BJKHBEAE_03046.
- NADP + (2R)-2,3-dihydroxy-3-methylbutanoate <-> H+ + NADPH + (2S)-2-hydroxy-2-methyl-3-oxobutanoate in the cytosol. (R)-2,3-Dihydroxy-3-methylbutanoate:NADP+ oxidoreductase (isomerizing) (EC 1.1.1.86), encoded by BJKHBEAE_03050.
- TPP + (2S)-2-hydroxy-2-methyl-3-oxobutanoate <-> Pyruvate + 2-Hydroxyethyl-ThPP in the cytosol. (S)-2-Acetolactate pyruvate-lyase (carboxylating) (EC 2.2.1.6), encoded by (BJKHBEAE_00532 or BJKHBEAE_01571 or BJKHBEAE_02105 or BJKHBEAE_03840) and BJKHBEAE_01572.
- H+ + 2 Pyruvate -> CO2 + ALCTT in the cytosol. pyruvate:pyruvate acetaldehydetransferase (decarboxylating) (EC 2.2.1.6), encoded by (BJKHBEAE_00532 or BJKHBEAE_01571 or BJKHBEAE_02105 or BJKHBEAE_03840) and BJKHBEAE_01572.
- ALCTT + TPP <-> Pyruvate + 2-Hydroxyethyl-ThPP in the cytosol. 2-Acetolactate pyruvate-lyase (carboxylating) (EC 2.2.1.6), encoded by (BJKHBEAE_00532 or BJKHBEAE_01571 or BJKHBEAE_02105 or BJKHBEAE_03840) and BJKHBEAE_01572.
- H+ + Pyruvate + TPP -> CO2 + 2-Hydroxyethyl-ThPP in the cytosol. pyruvate:thiamin diphosphate acetaldehydetransferase (decarboxylating) (EC 2.2.1.6), encoded by (BJKHBEAE_00532 or BJKHBEAE_01571 or BJKHBEAE_02105 or BJKHBEAE_03840) and BJKHBEAE_01572.
- 2-Hydroxyethyl-ThPP + 2-Oxobutyrate <-> TPP + 2-Aceto-2-hydroxybutanoate in the cytosol. (S)-2-Aceto-2-hydroxybutanoate pyruvate-lyase (carboxylating) (EC 2.2.1.6), encoded by (BJKHBEAE_00532 or BJKHBEAE_01571 or BJKHBEAE_02105 or BJKHBEAE_03840) and BJKHBEAE_01572.
- 2-Aceto-2-hydroxybutanoate <-> (R)-3-Hydroxy-3-methyl-2-oxopentanoate in the cytosol. (S)-2-Aceto-2-hydroxybutanoate:NADP+ oxidoreductase (isomerizing) (EC 1.1.1.86), encoded by BJKHBEAE_03050.
- NADP + 2,3-Dihydroxy-3-methylvalerate <-> H+ + NADPH + (R)-3-Hydroxy-3-methyl-2-oxopentanoate in the cytosol. (R)-2,3-Dihydroxy-3-methylpentanoate:NADP+ oxidoreductase (isomerizing) (EC 1.1.1.86), encoded by BJKHBEAE_03050.
- H+ + NADPH + 2-Aceto-2-hydroxybutanoate <-> NADP + 2,3-Dihydroxy-3-methylvalerate in the cytosol. ketol-acid reductoisomerase (2-Acetolactate) (EC 1.1.1.86), encoded by BJKHBEAE_03050.
- 2,3-Dihydroxy-3-methylvalerate -> H2O + 3MOP in the cytosol. (R)-2,3-Dihydroxy-3-methylpentanoate hydro-lyase (EC 4.2.1.9), encoded by BJKHBEAE_00138 or BJKHBEAE_02198 or BJKHBEAE_03047 or BJKHBEAE_04280.
- 2,3-Dihydroxy-3-methylvalerate -> H2O + (R)-2-Oxo-3-methylpentanoate in the cytosol. dihydroxy-acid dehydratase (2,3-dihydroxy-3-methylpentanoate) (EC 4.2.1.9), encoded by BJKHBEAE_00138 or BJKHBEAE_02198 or BJKHBEAE_03047 or BJKHBEAE_04280.
- H+ + Pyruvate + 2-Oxobutyrate -> CO2 + 2-Aceto-2-hydroxybutanoate in the cytosol. pyruvate:2-oxobutanoate acetaldehydetransferase (decarboxylating) (EC 2.2.1.6), encoded by (BJKHBEAE_00532 or BJKHBEAE_01571 or BJKHBEAE_02105 or BJKHBEAE_03840) and BJKHBEAE_01572.
- H+ + 2 Pyruvate -> CO2 + (2S)-2-hydroxy-2-methyl-3-oxobutanoate in the cytosol. pyruvate:pyruvate acetaldehydetransferase (decarboxylating) (EC 2.2.1.6), encoded by (BJKHBEAE_00532 or BJKHBEAE_01571 or BJKHBEAE_02105 or BJKHBEAE_03840) and BJKHBEAE_01572.
- (2S)-2-hydroxy-2-methyl-3-oxobutanoate <-> 2-Oxo-3-hydroxyisovalerate in the cytosol. (S)-2-Acetolactate methylmutase (EC 1.1.1.86), encoded by BJKHBEAE_03050.
- NADP + 2,3-Dihydroxy-isovalerate <-> H+ + NADPH + 2-Oxo-3-hydroxyisovalerate in the cytosol. (R)-2,3-Dihydroxy-3-methylbutanoate:NADP+ oxidoreductase (isomerizing) (EC 1.1.1.86), encoded by BJKHBEAE_03050.
- H+ + ALCTT + NADPH -> NADP + 2,3-Dihydroxy-isovalerate in the cytosol. 2,3-Dihydroxy-3-methylbutanoate:NADP+ oxidoreductase (isomerizing) (EC 1.1.1.86), encoded by BJKHBEAE_03050.
- 2,3-Dihydroxy-isovalerate -> H2O + 3-Methyl-2-oxobutanoate in the cytosol. 2,3-Dihydroxy-3-methylbutanoate hydro-lyase (EC 4.2.1.9), encoded by BJKHBEAE_00138 or BJKHBEAE_02198 or BJKHBEAE_03047 or BJKHBEAE_04280.
- (2R)-2,3-dihydroxy-3-methylbutanoate -> H2O + 3-Methyl-2-oxobutanoate in the cytosol. (R)-2,3-Dihydroxy-3-methylbutanoate hydro-lyase (EC 4.2.1.9), encoded by BJKHBEAE_00138 or BJKHBEAE_02198 or BJKHBEAE_03047 or BJKHBEAE_04280.

Genes: BJKHBEAE_00532, BJKHBEAE_01571, BJKHBEAE_02105, BJKHBEAE_03840, BJKHBEAE_01572, BJKHBEAE_00475, BJKHBEAE_01739, BJKHBEAE_03046, BJKHBEAE_00138, BJKHBEAE_02198, BJKHBEAE_03047, BJKHBEAE_04280, BJKHBEAE_03050